Beta-alanine metabolism in Proteus mirabilis HI4320
Subsystem of AGORA2 Proteus mirabilis HI4320, a genome-scale metabolic model of Proteus mirabilis HI4320, version 2.01. It holds 8 reactions and 9 genes.
Reactions are grouped by the subsystem they have in other AGORA2 strains.

1. Aminobutyraldehyde Dehydrogenase, EC 1.2.1.-, 1.2.1.19, 1.2.1.3
   4-Aminobutanal + H2O + NAD+ -> 4-Aminobutanoate + 2 H+ + NADH  (cytoplasm)
   Genes: PMI_RS10410 or gapA or PMI_RS10410 or PMI_RS08780 or asd or asd

2. 4-Aminobutyraldehyde:nad[c]+ oxidoreductase, EC 1.2.1.3
   4-Aminobutanal + H2O + NADP+ <-> 4-Aminobutanoate + 2 H+ + NADPH  (cytoplasm)
   Genes: PMI_RS10410 or gapA or PMI_RS10410

3. Aspartate 1-Decarboxylase, EC 4.1.1.11, 4.1.1.15
   L-aspartate + H+ -> beta-alanine + CO2  (cytoplasm)
   Genes: 529507.6.189.peg

4. beta-Alanyl-N(pai)-methyl-L-histidine hydrolase
   Anserine + H2O <-> 3-Methylhistidine + beta-alanine  (cytoplasm)
   Genes: pepQ

5. N-(D-1-carboxyethyl)-beta-alanine:NAD+ oxidoreductase(beta-alanine-forming)
   beta-Alanopine + H2O + NAD+ <-> beta-alanine + H+ + NADH + Pyruvate  (cytoplasm)
   Genes: folA or folA

6. N-Acetyl-beta-alanine amidohydrolase
   H2O + N-Acetyl-beta-alanine <-> Acetate + beta-alanine  (cytoplasm)
   Genes: nagA or nagA or nagA

7. beta-Alanyl-CoA cmmonia-lyase
   beta-Alanyl-CoA <-> H+ + Ammonium + acryloyl-CoA(4-)  (cytoplasm)
   Genes: argH or argH

8. Beta-Aminopropion Aldehyde:NAD+ Oxidoreductase
   beta-Aminopropion aldehyde + H2O + NAD+ -> beta-alanine + 2 H+ + NADH  (cytoplasm)
   Genes: PMI_RS10410 or PMI_RS10410 or gapA

Genes: PMI_RS10410, gapA, PMI_RS08780, asd, 529507.6.189.peg, argH, pepQ, folA, nagA